Gut microbiome atlas model msp_0387: Aminoacyl-tRNA biosynthesis
Organism: Firmicutes bacterium CAG:882 (metagenomic species pangenome msp_0387)
18 reactions.
The model file names no subsystems; reactions are grouped by the subsystem or pathway that their identifiers have in BiGG, VMH, KEGG or MetaCyc, so a group may be only a fragment of its pathway.

reaction | equation | compartment | EC | gene rule | PMID
rxn06280: L-Tyrosine:tRNA(Tyr) ligase (AMP-forming) | ATP + H+ + L-Tyrosine + tRNA(Tyr) -> PPi + AMP + L-Tyrosyl-tRNA(Tyr) | cytosol | 6.1.1.1 | - | -
rxn06300: L-Alanine:tRNA(Ala) ligase (AMP-forming) | ATP + L-Alanine + H+ + tRNA(Ala) -> PPi + AMP + L-Alanyl-tRNA | cytosol | 6.1.1.7 | - | -
rxn06432: L-Arginine:tRNA(Arg) ligase (AMP-forming) | ATP + L-Arginine + H+ + tRNA(Arg) -> PPi + AMP + L-Arginyl-tRNA | cytosol | 6.1.1.19 | - | -
rxn06434: L-Asparagine:tRNA(Asn) ligase (AMP-forming) | ATP + H+ + L-Asparagine + tRNA(Asn) -> PPi + AMP + Asn-tRNA(Asn) | cytosol | 6.1.1.22 | - | -
rxn06435: L-Cysteine:tRNA(Cys) ligase (AMP-forming) | ATP + H+ + L-Cysteine + tRNA(Cys) -> PPi + AMP + L-Cysteinyl-tRNA(Cys) | cytosol | 6.1.1.16 | - | -
rxn06437: L-Glutamine:tRNA(Gln) ligase (AMP-forming) | ATP + L-Glutamine + H+ + tRNA(Gln) -> PPi + AMP + Gln-tRNA(Gln) | cytosol | 6.1.1.18 | - | -
rxn06438: Glycine:tRNA(Gly) ligase (AMP-forming) | ATP + Glycine + H+ + tRNA(Gly) -> PPi + AMP + Glycyl-tRNA(Gly) | cytosol | 6.1.1.14 | - | -
rxn06439: L-Histidine:tRNA(His) ligase (AMP-forming) | ATP + H+ + L-Histidine + tRNA(His) -> PPi + AMP + L-Histidyl-tRNA(His) | cytosol | 6.1.1.21 | - | -
rxn06440: L-Isoleucine:tRNA(Ile) ligase (AMP-forming) | ATP + H+ + L-Isoleucine + tRNA(Ile) -> PPi + AMP + L-Isoleucyl-tRNA(Ile) | cytosol | 6.1.1.5 | - | -
rxn06441: L-Leucine:tRNA(Leu) ligase (AMP-forming) | ATP + H+ + L-Leucine + tRNA(Leu) -> PPi + AMP + L-Leucyl-tRNA | cytosol | 6.1.1.4 | - | -
rxn06443: L-Methionine:tRNAMet ligase (AMP-forming) | ATP + L-Methionine + H+ + tRNA(Met) -> PPi + AMP + L-Methionyl-tRNA | cytosol | 6.1.1.10 | - | -
rxn06444: L-Phenylalanine:tRNA(Ala) ligase (AMP-forming) | ATP + L-Phenylalanine + H+ + tRNA(Phe) -> PPi + AMP + L-Phenylalanyl-tRNA(Phe) | cytosol | 6.1.1.20 | - | -
rxn06445: L-Proline:tRNA(Pro) ligase (AMP-forming) | ATP + H+ + L-Proline + tRNA(Pro) -> PPi + AMP + L-Prolyl-tRNA(Pro) | cytosol | 6.1.1.15 | - | -
rxn06446: L-Serine:tRNA(Ser) ligase (AMP-forming) | ATP + L-Serine + tRNA(Ser) -> PPi + AMP + L-Seryl-tRNA(Ser) | cytosol | 6.1.1.11 | - | -
rxn06447: L-Threonine:tRNA(Thr) ligase (AMP-forming) | ATP + L-Threonine + tRNA(Thr) -> PPi + AMP + L-Threonyl-tRNA(Thr) | cytosol | 6.1.1.3 | - | -
rxn06448: L-Tryptophan -tRNA(Trp) ligase (AMP-forming) | ATP + L-Tryptophan + H+ + tRNA(Trp) -> PPi + AMP + L-Tryptophanyl-tRNA(Trp) | cytosol | 6.1.1.2 | - | -
rxn06449: L-Valine:tRNAVal ligase (AMP-forming) | ATP + H+ + L-Valine + tRNA(Val) -> PPi + AMP + L-Valyl-tRNA(Val) | cytosol | 6.1.1.9 | - | -
rxn06936: L-Aspartate:tRNA(Asp) ligase (AMP-forming) | ATP + L-Aspartate + H+ + tRNA(Asp) -> PPi + AMP + L-Aspartyl-tRNA(Asp) | cytosol | 6.1.1.12, 6.1.1.23 | - | -